# RNA degradation - Candidatus Liberibacter asiaticus Ishi-1
KEGG pathway lat03018
Organism: Candidatus Liberibacter asiaticus Ishi-1 (Prokaryotes > Bacteria > Alphaproteobacteria > Liberibacter)
Genes are placed on KEGG's reference pathway by orthology. The organism may not use every step.
Only part of this genome's gene assignments is listed here.
Class: Genetic Information Processing > Folding, sorting and degradation

## Genes
pnp (CGUJ_03375): polynucleotide phosphorylase/polyadenylase [K00962; EC 2.7.7.8]
CGUJ_05085: poly(A) polymerase protein [K00970; EC 2.7.7.19]
eno (CGUJ_02785): phosphopyruvate hydratase [K01689; EC 4.2.1.11]
rho (CGUJ_03505): transcription termination factor Rho [K03628]
dnaK (CGUJ_02620): molecular chaperone DnaK [K04043]
CGUJ_03720: chaperonin GroL [K04077; EC 5.6.1.7]
deaD (CGUJ_02440): ATP-dependent RNA helicase protein [K05592; EC 5.6.2.7]
CGUJ_03190: ribonuclease E [K08300; EC 3.1.26.12]
